TRANSPORT, EXTRACELLULAR in an organism or community that the file does not name (part 1 of 6)
Subsystem of reduced_model_S34 (LewisLabUCSD/iCHO3K), a genome-scale metabolic model of an organism or community that the file does not name. It holds 907 reactions and 182 genes.

1. Transport of 11-Deoxycortisol, Extracellular (11DOCRTSLte)
   atp c10h12n5o13p3 [cytosol] + h2o [cytosol] + 11-deoxycortisol [cytosol] -> H+ [cytosol] + phosphate [cytosol] + adp c10h12n5o10p2 [cytosol] + 11-deoxycortisol [extracellular space]
   Genes: Abcb1

2. Transport of 11-Deoxycorticosterone, Extracellular (11DOCRTSTRNte)
   atp c10h12n5o13p3 [cytosol] + h2o [cytosol] + 11-deoxycorticosterone [cytosol] -> H+ [cytosol] + phosphate [cytosol] + adp c10h12n5o10p2 [cytosol] + 11-deoxycorticosterone [extracellular space]
   Genes: Abcb1

3. Transport of 12-Hydroperoxyeicosa-5, 8, 10, 14-Tetraenoate, by FATP (12HPETATP)
   atp c10h12n5o13p3 [cytosol] + h2o [cytosol] + 12(S)-HPETE [cytosol] -> H+ [cytosol] + phosphate [cytosol] + adp c10h12n5o10p2 [cytosol] + 12(S)-HPETE [extracellular space]
   Genes: Slc27a1 or Slc27a4

4. Transport of 17Alpha-Hydroxypregnenolone, Extracellular (17AHPRGNLONEte)
   atp c10h12n5o13p3 [cytosol] + h2o [cytosol] + 17alpha-hydroxypregnenolone [cytosol] -> H+ [cytosol] + phosphate [cytosol] + adp c10h12n5o10p2 [cytosol] + 17alpha-hydroxypregnenolone [extracellular space]
   Genes: Abcb1

5. Transport of 17Alpha-Hydroxyprogesterone, Extracellular (17AHPRGSTRNte)
   atp c10h12n5o13p3 [cytosol] + h2o [cytosol] + 17alpha-hydroxyprogesterone [cytosol] -> H+ [cytosol] + phosphate [cytosol] + adp c10h12n5o10p2 [cytosol] + 17alpha-hydroxyprogesterone [extracellular space]
   Genes: Abcb1

6. Transport As Vitamin D (1A25DHVITD3te)
   1-alpha,25-dihydroxyvitamin d3 [extracellular space] -> 1-alpha,25-dihydroxyvitamin d3 [cytosol]
   Genes: Scarb1 or Cd36 or Npc1l1

7. N1-Methylnicotinamide transport (1MNCAMti)
   atp c10h12n5o13p3 [cytosol] + h2o [cytosol] + 1 methylnicotinamide c7h9n2o [cytosol] -> H+ [cytosol] + phosphate [cytosol] + adp c10h12n5o10p2 [cytosol] + 1 methylnicotinamide c7h9n2o [extracellular space]
   Genes: Abcb1

8. 2-Hydroxyphenylacetate Proton Symport, Cytosol (2HYOXPLCte)
   H+ [cytosol] + 2-hydroxyphenylacetate [cytosol] <-> H+ [extracellular space] + 2-hydroxyphenylacetate [extracellular space]
   Genes: Slc16a7 or Slc16a1 or Slc16a3 or Slc16a8 or Slc16a14

9. 3,4-Dihydroxyphenylethyleneglycol transport (diffusion) (34DHOXPEGt)
   3,4-dihydroxyphenylethyleneglycol [cytosol] <-> 3,4-dihydroxyphenylethyleneglycol [extracellular space]

10. 3MLDA extracellular transport via diffusion (3MLDAt)
   3-methylimidazoleacetic acid [cytosol] <-> 3-methylimidazoleacetic acid [extracellular space]

11. xenobiotic transport (4HDEBRISOQUINEte)
   4hdebrisoquine c [extracellular space] <-> 4hdebrisoquine c [cytosol]

12. exit of hydroxy-proline across the basolateral surface of enterocytes (4HPROLTASCT1)
   trans 4 hydroxy l proline c5h9no3 [cytosol] + sodium [extracellular space] <-> sodium [cytosol] + trans 4 hydroxy l proline c5h9no3 [extracellular space]
   Genes: Slc1a4

13. 4-methylpentanal transport (4MPTNLte)
   4-methylpentanal [cytosol] <-> 4-methylpentanal [extracellular space]

14. xenobiotic transport (4MTOLBUTAMIDEte)
   4mtolbutamide c [extracellular space] <-> 4mtolbutamide c [cytosol]

15. 5-formyltetrahydrofolate transport via anion exchange (5FTHFt2)
   5-formyltetrahydrofolate [extracellular space] + hydroxide ion ho [cytosol] <-> 5-formyltetrahydrofolate [cytosol] + hydroxide ion ho [extracellular space]
   Genes: Slc19a1

16. 5-methyltetrahydrofolate transport via anion exchange (5MTHFt2)
   hydroxide ion ho [cytosol] + 5-methyltetrahydrofolate [extracellular space] <-> 5-methyltetrahydrofolate [cytosol] + hydroxide ion ho [extracellular space]
   Genes: Slc19a1

17. folate transport via anion exchange (FOLt2)
   hydroxide ion ho [cytosol] + folate [extracellular space] <-> hydroxide ion ho [extracellular space] + folate [cytosol]
   Genes: Slc19a1

18. Folate Transport by ABCa11 (FOLABCCte)
   atp c10h12n5o13p3 [cytosol] + h2o [cytosol] + folate [cytosol] -> H+ [cytosol] + phosphate [cytosol] + adp c10h12n5o10p2 [cytosol] + folate [extracellular space]
   Genes: Abcc1 or Abcc2 or Abcb4 or Abcc4 or Abcc5 or Abcg2

19. tetrahydrofolate transport via anion exchange (THFt2)
   hydroxide ion ho [cytosol] + 5,6,7,8-tetrahydrofolate [extracellular space] <-> 5,6,7,8-tetrahydrofolate [cytosol] + hydroxide ion ho [extracellular space]
   Genes: Slc19a1

20. 4-aminobutyrate reversible transport in via proton symport (ABUTt2r)
   H+ [extracellular space] + 4-aminobutanoate [extracellular space] <-> H+ [cytosol] + 4-aminobutanoate [cytosol]
   Genes: LOC100765800 or LOC100766093

21. acetyl-coa transport (ACCOAgt)
   acetyl-coa [cytosol] <-> acetyl-coa [Golgi apparatus]
   Genes: Slc33a1

22. acetone transport via proton symport (ACETONEt2)
   H+ [extracellular space] + Acetone [extracellular space] <-> H+ [cytosol] + Acetone [cytosol]
   Genes: Slc16a1 or Slc16a3 or Slc16a7

23. blood group intracellular transport (ACNGALACGLCGAL14ACGLCGALGLUSIDEte)
   vi3neuac-nlc6cer [extracellular space] <-> vi3neuac-nlc6cer [cytosol]

24. adenine reversible transport, cytosol (ADEt)
   adenine [extracellular space] <-> adenine [cytosol]
   Genes: Slc29a2 or LOC100754792

25. adenosine facilated transport in cytosol (ADNt)
   adenosine [extracellular space] <-> adenosine [cytosol]
   Genes: Slc29a2 or LOC100754792

26. 1-Alkyl 2-Acylglycerol 3-Phosphocholine Transport (AK2LGCHOLABCt)
   atp c10h12n5o13p3 [cytosol] + h2o [cytosol] + 1-alkyl 2-lysoglycerol 3-phosphocholine [cytosol] -> H+ [cytosol] + phosphate [cytosol] + adp c10h12n5o10p2 [cytosol] + 1-alkyl 2-lysoglycerol 3-phosphocholine [extracellular space]
   Genes: Abcb4 or Abca1 or Atp8b1 or Atp8b2 or Atp10a

27. aldosterone transport (ALDSTRNte)
   aldstrn c [cytosol] <-> aldstrn c [extracellular space]
   Genes: Abcb1

28. Transport of 5Alpha-Androstane-3, 17-Dione, Extracellular (ANDRSTANDRte)
   atp c10h12n5o13p3 [cytosol] + h2o [cytosol] + 5alpha-androstane-3,17-dione [cytosol] -> H+ [cytosol] + phosphate [cytosol] + adp c10h12n5o10p2 [cytosol] + 5alpha-androstane-3,17-dione [extracellular space]
   Genes: Abcb1

29. Transport of Androst-4-Ene-3, 17-Dione, Extracellular (ANDRSTNDNte)
   atp c10h12n5o13p3 [cytosol] + h2o [cytosol] + androst-4-ene-3,17-dione [cytosol] -> H+ [cytosol] + phosphate [cytosol] + adp c10h12n5o10p2 [cytosol] + androst-4-ene-3,17-dione [extracellular space]
   Genes: Abcb1

30. Transport of anthranilate (ANTHte)
   anthranilate [extracellular space] <-> anthranilate [cytosol]

31. xenobiotic transport (ANTIPYRENEte)
   antipyrene c [extracellular space] <-> antipyrene c [cytosol]

32. Aquacob(III)alamin uptake (AQCOBALt)
   aquacob(iii)alamin [extracellular space] -> aquacob(iii)alamin [cytosol]
   Genes: Mtrr

33. L-arabinoase extracellular transport (ARAB_Lt)
   l-arabinose [extracellular space] <-> l-arabinose [cytosol]
   Genes: Slc2a1

34. Arachidonate (N-C18:1) Transport by FATP (ARACHDFATPtc)
   atp c10h12n5o13p3 [cytosol] + CoA [cytosol] + arachidonic acid [extracellular space] -> amp c10h12n5o7p [cytosol] + diphosphate [cytosol] + c20:4-coa [cytosol]
   Genes: Slc27a1 or Slc27a4 or Cd36

35. Transport of Arachidonic acid (ARACHDt2)
   arachidonic acid [extracellular space] <-> arachidonic acid [cytosol]
   Genes: Slc27a6

36. fatty acid transport via diffusion (ARACHt)
   arachidic acid [extracellular space] <-> arachidic acid [cytosol]
   Genes: Slc27a1 or Slc27a4 or Cd36

37. B-alanine secretion via secretory vesicle (ATP driven) (BALAVECSEC)
   atp c10h12n5o13p3 [cytosol] + h2o [cytosol] + 3 beta-alanine [cytosol] -> H+ [cytosol] + phosphate [cytosol] + adp c10h12n5o10p2 [cytosol] + 3 beta-alanine [extracellular space]
   Genes: Slc32a1

38. BiGGEx09
   hyaluronan [extracellular space] -> hyaluronan [cytosol]

39. Biotin reversible transport via proton symport (BTNt2)
   H+ [extracellular space] + biotin [extracellular space] <-> H+ [cytosol] + biotin [cytosol]
   Genes: Slc16a1

40. Biotin transport via sodium symport (BTNt3i)
   atp c10h12n5o13p3 [cytosol] + h2o [cytosol] + 2 sodium [extracellular space] + biotin [extracellular space] -> H+ [cytosol] + phosphate [cytosol] + adp c10h12n5o10p2 [cytosol] + 2 sodium [cytosol] + biotin [cytosol]
   Genes: Slc5a6

41. beta-Tocopherol (Vit. E) transport (BVITEt)
   beta-tocopherol [extracellular space] -> beta-tocopherol [cytosol]
   Genes: Abca1 or Scarb1 or Ldlr

42. Transport of 5Alpha-Pregnane-3, 20-Dione, Extracellular (C03681te)
   atp c10h12n5o13p3 [cytosol] + h2o [cytosol] + 5alpha-pregnane-3,20-dione [cytosol] -> H+ [cytosol] + phosphate [cytosol] + adp c10h12n5o10p2 [cytosol] + 5alpha-pregnane-3,20-dione [extracellular space]
   Genes: Abcb1

43. Transport of 2-Methoxyestrone, Extracellular (C05299te)
   atp c10h12n5o13p3 [cytosol] + h2o [cytosol] + 2-methoxyestrone [cytosol] -> H+ [cytosol] + phosphate [cytosol] + adp c10h12n5o10p2 [cytosol] + 2-methoxyestrone [extracellular space]
   Genes: Abcb1

44. Transport of 2-Hydroxyestradiol-17Beta, Extracellular (C05301te)
   atp c10h12n5o13p3 [cytosol] + h2o [cytosol] + 2-hydroxyestradiol-17beta [cytosol] -> H+ [cytosol] + phosphate [cytosol] + adp c10h12n5o10p2 [cytosol] + 2-hydroxyestradiol-17beta [extracellular space]
   Genes: Abcb1

45. Transport of 2-Methoxyestradiol-17Beta, Extracellular (C05302te)
   atp c10h12n5o13p3 [cytosol] + h2o [cytosol] + 2-methoxyestradiol-17beta [cytosol] -> H+ [cytosol] + phosphate [cytosol] + adp c10h12n5o10p2 [cytosol] + 2-methoxyestradiol-17beta [extracellular space]
   Genes: Abcb1

46. cAMP transport (ATP-dependent) (CAMPt)
   atp c10h12n5o13p3 [cytosol] + h2o [cytosol] + camp c10h11n5o6p [cytosol] -> H+ [cytosol] + phosphate [cytosol] + adp c10h12n5o10p2 [cytosol] + camp c10h11n5o6p [extracellular space]
   Genes: Abcc4 or Abcc5

47. Transport of 17Alpha-Hydroxypregnenolone Sulfate, Extracellular (CE1352te)
   atp c10h12n5o13p3 [cytosol] + h2o [cytosol] + 17alpha-hydroxypregnenolone sulfate [cytosol] -> H+ [cytosol] + phosphate [cytosol] + adp c10h12n5o10p2 [cytosol] + 17alpha-hydroxypregnenolone sulfate [extracellular space]
   Genes: Abcb1

48. Transport (ATP-Dependent) into Extracellular Space (CE1447te)
   atp c10h12n5o13p3 [cytosol] + h2o [cytosol] + 11-Dehydro-thromboxane B2 [cytosol] -> H+ [cytosol] + phosphate [cytosol] + adp c10h12n5o10p2 [cytosol] + 11-Dehydro-thromboxane B2 [extracellular space]
   Genes: Abcc4 or Abcc1

49. Transport of 5Alpha-Androstane-3Alpha, 17Beta-Diol, Extracellular (CE2209te)
   atp c10h12n5o13p3 [cytosol] + h2o [cytosol] + 5alpha-androstane-3alpha,17beta-diol [cytosol] -> H+ [cytosol] + phosphate [cytosol] + adp c10h12n5o10p2 [cytosol] + 5alpha-androstane-3alpha,17beta-diol [extracellular space]
   Genes: Abcb1

50. Transport of Allopregnanolone, Extracellular (CE2211te)
   atp c10h12n5o13p3 [cytosol] + h2o [cytosol] + allopregnanolone [cytosol] -> H+ [cytosol] + phosphate [cytosol] + adp c10h12n5o10p2 [cytosol] + allopregnanolone [extracellular space]
   Genes: Abcb1

51. Transport of 11-Cis-Eicosenoate, Active (CE2510ABCt)
   atp c10h12n5o13p3 [cytosol] + h2o [cytosol] + 11-cis-eicosenoate [extracellular space] -> H+ [cytosol] + phosphate [cytosol] + adp c10h12n5o10p2 [cytosol] + 11-cis-eicosenoate [cytosol]
   Genes: Slc27a1 or Slc27a2 or Slc27a3 or Slc27a4 or Slc27a5 or Slc27a6

52. HMR 0292 (HMR_0292)
   11-cis-eicosenoate [extracellular space] <-> 11-cis-eicosenoate [cytosol]
   Genes: Slc27a6 or Fabp3 or Slc27a1 or Cd36 or Slc27a3 or LOC100754451 or Fabp1 or Fabp7 or Fabp5 or Slc27a4 or Fabp6 or Fabp4 or Fabp12 or Fabp9

53. Transport by Ent1/Ent2 into Extracellular Space (CE2705t)
   7,8-dihydrobiopterin [extracellular space] <-> 7,8-dihydrobiopterin [cytosol]
   Genes: Slc29a2 or LOC100754792

54. Transport of 5-S-Glutathionyl-Dopamine (CE5025t)
   atp c10h12n5o13p3 [cytosol] + h2o [cytosol] + 5-s-glutathionyl-dopamine [cytosol] -> H+ [cytosol] + phosphate [cytosol] + adp c10h12n5o10p2 [cytosol] + 5-s-glutathionyl-dopamine [extracellular space]
   Genes: Ralbp1 or Abcc1

55. Transport of 5-S-Glutathionyl-L-Dopa (CE5026t)
   atp c10h12n5o13p3 [cytosol] + h2o [cytosol] + 5-s-glutathionyl-l-dopa [cytosol] -> H+ [cytosol] + phosphate [cytosol] + adp c10h12n5o10p2 [cytosol] + 5-s-glutathionyl-l-dopa [extracellular space]
   Genes: Ralbp1 or Abcc1

56. Transport of 21-Hydroxyallopregnanolone, Extracellular (CE5072te)
   atp c10h12n5o13p3 [cytosol] + h2o [cytosol] + 21-hydroxyallopregnanolone [cytosol] -> H+ [cytosol] + phosphate [cytosol] + adp c10h12n5o10p2 [cytosol] + 21-hydroxyallopregnanolone [extracellular space]
   Genes: Abcb1

57. Transport (ATP-Dependent) into Extracellular Space (CE7085te)
   atp c10h12n5o13p3 [cytosol] + h2o [cytosol] + 5-hepe; 5-hydroxyeicosapentaenoate [cytosol] -> H+ [cytosol] + phosphate [cytosol] + adp c10h12n5o10p2 [cytosol] + (+-)-5-hydroxy-6e,8z,11z,14z,17z-eicosapentaenoic acid [extracellular space]
   Genes: Abcc4 or Abcc1

58. Transport (ATP-Dependent) into Extracellular Space (CE7090te)
   atp c10h12n5o13p3 [cytosol] + h2o [cytosol] + 18r-hepe [cytosol] -> H+ [cytosol] + phosphate [cytosol] + adp c10h12n5o10p2 [cytosol] + 18r-hydroxy-5z,8z,11z,14z,16e-eicosapentaenoic acid [extracellular space]
   Genes: Abcc4 or Abcc1

59. Transport (ATP-Dependent) into Extracellular Space (CE7096te)
   atp c10h12n5o13p3 [cytosol] + h2o [cytosol] + 5,15-dihete [cytosol] -> H+ [cytosol] + phosphate [cytosol] + adp c10h12n5o10p2 [cytosol] + 5,15-dihete [extracellular space]
   Genes: Abcc4 or Abcc1

60. cGMP transport (ATP-dependent) (CGMPt)
   atp c10h12n5o13p3 [cytosol] + h2o [cytosol] + 3',5'-cyclic gmp [cytosol] -> H+ [cytosol] + phosphate [cytosol] + adp c10h12n5o10p2 [cytosol] + 3',5'-cyclic gmp [extracellular space]
   Genes: Abcc4 or Abcc5

61. ABC bile acid transporter (CHOLATEt3)
   atp c10h12n5o13p3 [cytosol] + h2o [cytosol] + cholate c [cytosol] -> H+ [cytosol] + phosphate [cytosol] + adp c10h12n5o10p2 [cytosol] + cholate c [extracellular space]
   Genes: Abcc3 or Abcb11

62. hydrolysis of cholesterol ester by cholesterol esterase (CHOLESTle), EC 3.1.1.13
   h2o + cholesterol ester -> H+ + chsterol c + rtotal c  (extracellular space)
   Genes: Lipa

63. Choline uniport (CHOLtu)
   H+ [cytosol] + choline c5h14no [extracellular space] <-> H+ [extracellular space] + choline c5h14no [cytosol]
   Genes: Slc22a2 or Slc44a2

64. citrate transport via sodium symport (1:3) (CITt4_3)
   3 sodium [extracellular space] + citrate [extracellular space] <-> citrate [cytosol] + 3 sodium [cytosol]
   Genes: Slc13a2 or Slc13a3

65. CO transporter via diffusion (COt)
   carbon monoxide [cytosol] <-> carbon monoxide [extracellular space]

66. xenobiotic transport (COUMARINte)
   coumarin; 2h-1-benzopyran-2-one [extracellular space] <-> coumarin; 2h-1-benzopyran-2-one [cytosol]
   Genes: Slco3a1

67. chondroitin sulfate A transport, golgi to extracellular (CSPG_At)
   chondroitin sulfate a (galnac4s-glca) proteoglycan [Golgi apparatus] -> chondroitin sulfate a (galnac4s-glca) proteoglycan [extracellular space]

68. chondroitin sulfate B transport, golgi to extracellular (CSPG_Bt)
   chondroitin sulfate b / dermatan sulfate (idoa2s-galnac4s) proteoglycan [Golgi apparatus] -> chondroitin sulfate b / dermatan sulfate (idoa2s-galnac4s) proteoglycan [extracellular space]

69. chondroitin sulfate C transport, golgi to extracellular (CSPG_Ct)
   chondroitin sulfate c (galnac6s-glca) proteoglycan [Golgi apparatus] -> chondroitin sulfate c (galnac6s-glca) proteoglycan [extracellular space]

70. chondroitin sulfate D transport, golgi to extracellular (CSPG_Dt)
   chondroitin sulfate d (glcnac6s-glca2s) proteoglycan [Golgi apparatus] -> chondroitin sulfate d (glcnac6s-glca2s) proteoglycan [extracellular space]

71. chondroitin sulfate E transport, golgi to extracellular (CSPG_Et)
   chondroitin sulfate e (galnac4,6dis-glca) proteoglycan [Golgi apparatus] -> chondroitin sulfate e (galnac4,6dis-glca) proteoglycan [extracellular space]

72. Cyanide transport via diffusion (extracellular to cytosol) (CYANt)
   hydrogen cyanide [extracellular space] <-> hydrogen cyanide [cytosol]

73. cytidine facilated transport in cytosol (CYTDt)
   cytidine [extracellular space] <-> cytidine [cytosol]
   Genes: Slc29a2 or LOC100754792

74. deoxyadenosine transport via diffusion (DADNt4)
   deoxyadenosine [extracellular space] <-> deoxyadenosine [cytosol]
   Genes: Slc29a2

75. debrisoquine uniport (DEBRISOQUINEt)
   debrisoquine c [extracellular space] <-> debrisoquine c [cytosol]
   Genes: Slc22a2

76. Extracellular Transport of Digalactosylceramidesulfate, Active Transport (DIGALSGALSIDEATPte)
   atp c10h12n5o13p3 [cytosol] + h2o [cytosol] + digalactosylceramidesulfate [cytosol] -> H+ [cytosol] + phosphate [cytosol] + adp c10h12n5o10p2 [cytosol] + digalactosylceramidesulfate [extracellular space]
   Genes: Abcb1 or Abcc1

77. deoxyinosine transport via diffusion (DINt)
   deoxyinosine [extracellular space] <-> deoxyinosine [cytosol]
   Genes: Slc29a2

78. xenobiotic transport (DMANTIPYRINEte)
   dmantipyrine c [extracellular space] <-> dmantipyrine c [cytosol]

79. D-lactate transport via proton symport (D_LACt2)
   H+ [extracellular space] + (r)-lactate [extracellular space] <-> H+ [cytosol] + (r)-lactate [cytosol]
   Genes: Slc16a7 or Slc16a8 or Slc16a1 or Slc16a3

80. 2,6 dimethylheptanoyl carnitine transport (DMHPTCRNte)
   2,6 dimethylheptanoyl carnitine [cytosol] <-> 2,6 dimethylheptanoyl carnitine [extracellular space]

81. fatty acid transport via diffusion (DOCO13ACtr)
   13z)-13-docosenoic acid [extracellular space] <-> 13z)-13-docosenoic acid [cytosol]
   Genes: Slc27a1 or Slc27a2 or Slc27a3 or Slc27a4 or Slc27a5 or Slc27a6

82. Transport of 16Alpha-Hydroxydehydroepiandrosterone, Extracellular (EANDRSTRNte)
   atp c10h12n5o13p3 [cytosol] + h2o [cytosol] + 16alpha-hydroxydehydroepiandrosterone [cytosol] -> H+ [cytosol] + phosphate [cytosol] + adp c10h12n5o10p2 [cytosol] + 16alpha-hydroxydehydroepiandrosterone [extracellular space]
   Genes: Abcb1

83. xenobiotic transport (EBASTINEOHte)
   hydroxylated ebastine [extracellular space] <-> hydroxylated ebastine [cytosol]
   Genes: Abcb1

84. xenobiotic transport (EBASTINEte)
   ebastine c [extracellular space] <-> ebastine c [cytosol]
   Genes: Abcb1

85. EDRxns036
   (5z,9e,14z)-(8xi,11r,12s)-11,12-epoxy-8-hydroxyicosa-5,9,14-trienoate [cytosol] <-> (5z,9e,14z)-(8xi,11r,12s)-11,12-epoxy-8-hydroxyicosa-5,9,14-trienoate [extracellular space]
   Genes: Slc27a1

86. estrone 3-sulfate transport via bicarbonate countertransport (ESTRONESt)
   bicarbonate [cytosol] + estrone 3-sulfate [extracellular space] <-> bicarbonate [extracellular space] + estrone 3-sulfate [cytosol]
   Genes: LOC100771487 or Slco1b3 or LOC100771780 or Slco4c1 or Slco2b1 or Slco1c1 or Slco3a1 or Slco4a1

87. Cholic acid 3-sulfate transport via bicarbonate countertransport (CA3St)
   bicarbonate [cytosol] + cholic acid 3-sulfate [extracellular space] <-> bicarbonate [extracellular space] + cholic acid 3-sulfate [cytosol]
   Genes: Slco1b3

88. Cholic acid 3-sulfate ABC bile acid transporter (CA3Sabc)
   atp c10h12n5o13p3 [cytosol] + h2o [cytosol] + cholic acid 3-sulfate [cytosol] -> H+ [cytosol] + phosphate [cytosol] + adp c10h12n5o10p2 [cytosol] + cholic acid 3-sulfate [extracellular space]
   Genes: Abcc3 or Abcc4 or Abcc2 or Abcg2

89. Deoxycholic acid 3-sulfate transport via bicarbonate countertransport (DCA3St)
   bicarbonate [cytosol] + deoxycholic acid 3-sulfate [extracellular space] <-> bicarbonate [extracellular space] + deoxycholic acid 3-sulfate [cytosol]
   Genes: Slco1b3

90. Deoxycholic acid 3-sulfate ABC bile acid transporter (DCA3Sabc)
   atp c10h12n5o13p3 [cytosol] + h2o [cytosol] + deoxycholic acid 3-sulfate [cytosol] -> H+ [cytosol] + phosphate [cytosol] + adp c10h12n5o10p2 [cytosol] + deoxycholic acid 3-sulfate [extracellular space]
   Genes: Abcc3 or Abcc4 or Abcc2 or Abcg2

91. estradiol glucuronide transport via bicarbonate countertransport (ESTRADIOLGLCt)
   bicarbonate [cytosol] + 17beta-estradiol 3-glucosiduronic acid [extracellular space] <-> bicarbonate [extracellular space] + 17beta-estradiol 3-glucosiduronic acid [cytosol]
   Genes: Slco1b3 or Slco4a1 or Slco1c1

92. 17-beta-D-glucuronide transport (ATP-dependent) (ESTRADIOLGLCt2)
   atp c10h12n5o13p3 [cytosol] + h2o [cytosol] + 17beta-estradiol 3-glucosiduronic acid [cytosol] -> H+ [cytosol] + phosphate [cytosol] + adp c10h12n5o10p2 [cytosol] + 17beta-estradiol 3-glucosiduronic acid [extracellular space]
   Genes: Abcc4 or Abcc1 or Abcc2 or Abcc3

93. Glycocholic acid 3-sulfate transport via bicarbonate countertransport (GCA3St)
   bicarbonate [cytosol] + glycocholic acid 3-sulfate [extracellular space] <-> bicarbonate [extracellular space] + glycocholic acid 3-sulfate [cytosol]
   Genes: Slco1b3

94. Glycocholic acid 3-sulfate ABC bile acid transporter (GCA3Sabc)
   atp c10h12n5o13p3 [cytosol] + h2o [cytosol] + glycocholic acid 3-sulfate [cytosol] -> H+ [cytosol] + phosphate [cytosol] + adp c10h12n5o10p2 [cytosol] + glycocholic acid 3-sulfate [extracellular space]
   Genes: Abcc3 or Abcc4 or Abcc2 or Abcg2

95. Glycochenodeoxycholic acid 3-sulfate via bicarbonate countertransport (GCDCA3St)
   bicarbonate [cytosol] + glycochenodeoxycholic acid 3-sulfate [extracellular space] <-> bicarbonate [extracellular space] + glycochenodeoxycholic acid 3-sulfate [cytosol]
   Genes: Slco1b3

96. Glycochenodeoxycholic acid 3-sulfate ABC bile acid transporter (GCDCA3Sabc)
   atp c10h12n5o13p3 [cytosol] + h2o [cytosol] + glycochenodeoxycholic acid 3-sulfate [cytosol] -> H+ [cytosol] + phosphate [cytosol] + adp c10h12n5o10p2 [cytosol] + glycochenodeoxycholic acid 3-sulfate [extracellular space]
   Genes: Abcc3 or Abcc4 or Abcc2 or Abcg2

97. Glycodeoxycholic acid 3-sulfate via bicarbonate countertransport (GDCA3St)
   bicarbonate [cytosol] + glycodeoxycholic acid 3-sulfate [extracellular space] <-> bicarbonate [extracellular space] + glycodeoxycholic acid 3-sulfate [cytosol]
   Genes: Slco1b3

98. Glycodeoxycholic acid 3-sulfate ABC bile acid transporter (GDCA3Sabc)
   atp c10h12n5o13p3 [cytosol] + h2o [cytosol] + glycodeoxycholic acid 3-sulfate [cytosol] -> H+ [cytosol] + phosphate [cytosol] + adp c10h12n5o10p2 [cytosol] + glycodeoxycholic acid 3-sulfate [extracellular space]
   Genes: Abcc3 or Abcc4 or Abcc2 or Abcg2

99. Glycoursodeoxycholic acid 3-sulfate via bicarbonate countertransport (GUDCA3St)
   bicarbonate [cytosol] + glycoursodeoxycholic acid 3-sulfate [extracellular space] <-> bicarbonate [extracellular space] + glycoursodeoxycholic acid 3-sulfate [cytosol]
   Genes: Slco1b3

100. Glycoursodeoxycholic acid 3-sulfate ABC bile acid transporter (GUDCA3Sabc)
   atp c10h12n5o13p3 [cytosol] + h2o [cytosol] + glycoursodeoxycholic acid 3-sulfate [cytosol] -> H+ [cytosol] + phosphate [cytosol] + adp c10h12n5o10p2 [cytosol] + glycoursodeoxycholic acid 3-sulfate [extracellular space]
   Genes: Abcc3 or Abcc4 or Abcc2 or Abcg2

101. Lithocholic acid 3-sulfate transport via bicarbonate countertransport (LCA3St)
   bicarbonate [cytosol] + lithocholic acid 3-sulfate [extracellular space] <-> bicarbonate [extracellular space] + lithocholic acid 3-sulfate [cytosol]
   Genes: Slco1b3

102. prostaglandin transport via bicarbonate countertransport (PROSTGE1t)
   bicarbonate [cytosol] + prostaglandin e1 [extracellular space] <-> bicarbonate [extracellular space] + prostaglandin e1 [cytosol]
   Genes: Slco3a1 or Slco2a1

103. prostaglandin transport via bicarbonate countertransport (PROSTGE2t)
   bicarbonate [cytosol] + prostaglandin e2 [extracellular space] <-> bicarbonate [extracellular space] + prostaglandin e2 [cytosol]
   Genes: LOC100771487 or LOC100771780 or Slco1b3 or Slco4a1 or Slco2b1 or Slco3a1 or Slco2a1

104. Taurocholic acid 3-sulfate transport via bicarbonate countertransport (TCA3St)
   bicarbonate [cytosol] + taurocholic acid 3-sulfate [extracellular space] <-> bicarbonate [extracellular space] + taurocholic acid 3-sulfate [cytosol]
   Genes: Slco1b3

105. Taurochenodeoxycholic acid 3-sulfate transport via bicarbonate countertransport (TCDCA3St)
   bicarbonate [cytosol] + taurochenodeoxycholic acid 3-sulfate [extracellular space] <-> bicarbonate [extracellular space] + taurochenodeoxycholic acid 3-sulfate [cytosol]
   Genes: Slco1b3

106. taurocholate transport via bicarbonate countertransport (TCHOLAt)
   bicarbonate [cytosol] + taurocholic acid c26h45no7s [extracellular space] <-> bicarbonate [extracellular space] + taurocholic acid c26h45no7s [cytosol]
   Genes: LOC100771487 or LOC100771780 or Slco1b3 or Slco2b1 or Slco4a1

107. Taurodeoxycholic acid 3-sulfate transport via bicarbonate countertransport (TDCA3St)
   bicarbonate [cytosol] + taurodeoxycholic acid 3-sulfate [extracellular space] <-> bicarbonate [extracellular space] + taurodeoxycholic acid 3-sulfate [cytosol]
   Genes: Slco1b3

108. T4 transport via bicarbonate countertransport (THYOXt)
   bicarbonate [cytosol] + l-thyroxine [extracellular space] <-> bicarbonate [extracellular space] + l-thyroxine [cytosol]
   Genes: LOC100771487 or LOC100771780 or Slco1b3 or Slco1c1 or Slco2b1 or Slco4a1

109. T3 transport via bicarbonate countertransport (TRIODTHYt)
   bicarbonate [cytosol] + triiodothyronine [extracellular space] <-> bicarbonate [extracellular space] + triiodothyronine [cytosol]
   Genes: LOC100771487 or LOC100771780 or Slco1b3 or Slco4a1 or Slco4c1 or Slco1c1

110. Tauroursodeoxycholic acid 3-sulfate transport via bicarbonate countertransport (TUDCA3St)
   bicarbonate [cytosol] + tauroursodeoxycholic acid 3-sulfate [extracellular space] <-> bicarbonate [extracellular space] + tauroursodeoxycholic acid 3-sulfate [cytosol]
   Genes: Slco1b3

111. Ursodeoxycholic acid 3-sulfate transport via bicarbonate countertransport (UDCA3St)
   bicarbonate [cytosol] + ursodeoxycholic acid 3-sulfate [extracellular space] <-> bicarbonate [extracellular space] + ursodeoxycholic acid 3-sulfate [cytosol]
   Genes: Slco1b3

112. Resistance-Nodulation-Cell Division (RND) TCDB:2.A.60.1.14 (r2175)
   bicarbonate [cytosol] + glutathionyl-leuc4 [cytosol] + ursodeoxycholate [extracellular space] <-> bicarbonate [extracellular space] + glutathionyl-leuc4 [extracellular space] + ursodeoxycholate [cytosol]
   Genes: LOC100771780

113. Transport of Bile Acid, Ursodeoxycholate, Active Transport (HC02194te)
   atp c10h12n5o13p3 [cytosol] + h2o [cytosol] + ursodeoxycholate [cytosol] -> H+ [cytosol] + phosphate [cytosol] + adp c10h12n5o10p2 [cytosol] + ursodeoxycholate [extracellular space]
   Genes: Abcc3 or Abcb11 or Abcc2 or Abcc4

114. Ursodeoxycholic acid transport via sodium cotransport (UDCHOLt2)
   2 sodium [extracellular space] + ursodeoxycholate [extracellular space] -> 2 sodium [cytosol] + ursodeoxycholate [cytosol]
   Genes: Slc10a1 or Slc10a2

115. Resistance-Nodulation-Cell Division (RND) TCDB:2.A.60.1.14 (r2176)
   bicarbonate [cytosol] + ursodeoxycholate [extracellular space] + s-glutathionyl-2-4-dinitrobenzene [cytosol] <-> bicarbonate [extracellular space] + ursodeoxycholate [cytosol] + s-glutathionyl-2-4-dinitrobenzene [extracellular space]
   Genes: LOC100771780

116. Resistance-Nodulation-Cell Division (RND) TCDB:2.A.60.1.14 (r2177)
   bicarbonate [cytosol] + s-glutathionyl-ethacrynic-acid [cytosol] + ursodeoxycholate [extracellular space] <-> bicarbonate [extracellular space] + s-glutathionyl-ethacrynic-acid [extracellular space] + ursodeoxycholate [cytosol]
   Genes: LOC100771780

117. Ursodeoxycholic acid 3-sulfate ABC bile acid transporter (UDCA3Sabc)
   atp c10h12n5o13p3 [cytosol] + h2o [cytosol] + ursodeoxycholic acid 3-sulfate [cytosol] -> H+ [cytosol] + phosphate [cytosol] + adp c10h12n5o10p2 [cytosol] + ursodeoxycholic acid 3-sulfate [extracellular space]
   Genes: Abcc3 or Abcc4 or Abcc2 or Abcg2

118. Tauroursodeoxycholic acid 3-sulfate ABC bile acid transporter (TUDCA3Sabc)
   atp c10h12n5o13p3 [cytosol] + h2o [cytosol] + tauroursodeoxycholic acid 3-sulfate [cytosol] -> H+ [cytosol] + phosphate [cytosol] + adp c10h12n5o10p2 [cytosol] + tauroursodeoxycholic acid 3-sulfate [extracellular space]
   Genes: Abcc3 or Abcc4 or Abcc2 or Abcg2

119. Taurodeoxycholic acid 3-sulfate ABC bile acid transporter (TDCA3Sabc)
   atp c10h12n5o13p3 [cytosol] + h2o [cytosol] + taurodeoxycholic acid 3-sulfate [cytosol] -> H+ [cytosol] + phosphate [cytosol] + adp c10h12n5o10p2 [cytosol] + taurodeoxycholic acid 3-sulfate [extracellular space]
   Genes: Abcc3 or Abcc4 or Abcc2 or Abcg2

120. Taurochenodeoxycholic acid 3-sulfate ABC bile acid transporter (TCDCA3Sabc)
   atp c10h12n5o13p3 [cytosol] + h2o [cytosol] + taurochenodeoxycholic acid 3-sulfate [cytosol] -> H+ [cytosol] + phosphate [cytosol] + adp c10h12n5o10p2 [cytosol] + taurochenodeoxycholic acid 3-sulfate [extracellular space]
   Genes: Abcc3 or Abcc4 or Abcc2 or Abcg2

121. Taurocholic acid 3-sulfate ABC bile acid transporter (TCA3Sabc)
   atp c10h12n5o13p3 [cytosol] + h2o [cytosol] + taurocholic acid 3-sulfate [cytosol] -> H+ [cytosol] + phosphate [cytosol] + adp c10h12n5o10p2 [cytosol] + taurocholic acid 3-sulfate [extracellular space]
   Genes: Abcc3 or Abcc4 or Abcc2 or Abcg2

122. prostaglandine E2 transport (ATP-dependent) (PROSTGE2t3)
   atp c10h12n5o13p3 [cytosol] + h2o [cytosol] + prostaglandin e2 [cytosol] -> H+ [cytosol] + phosphate [cytosol] + adp c10h12n5o10p2 [cytosol] + prostaglandin e2 [extracellular space]
   Genes: Abcc4

123. prostaglandine E1 transport (ATP-dependent) (PROSTGE1t3)
   atp c10h12n5o13p3 [cytosol] + h2o [cytosol] + prostaglandin e1 [cytosol] -> H+ [cytosol] + phosphate [cytosol] + adp c10h12n5o10p2 [cytosol] + prostaglandin e1 [extracellular space]
   Genes: Abcc4

124. Lithocholic acid 3-sulfate ABC bile acid transporter (LCA3Sabc)
   atp c10h12n5o13p3 [cytosol] + h2o [cytosol] + lithocholic acid 3-sulfate [cytosol] -> H+ [cytosol] + phosphate [cytosol] + adp c10h12n5o10p2 [cytosol] + lithocholic acid 3-sulfate [extracellular space]
   Genes: Abcc3 or Abcc4 or Abcc2 or Abcg2

125. Estrone-Sulphate Transport by ABCa8 (ESTRSABCtc)
   atp c10h12n5o13p3 [cytosol] + h2o [cytosol] + estrone 3-sulfate [extracellular space] -> H+ [cytosol] + phosphate [cytosol] + adp c10h12n5o10p2 [cytosol] + estrone 3-sulfate [cytosol]
   Genes: LOC100773221

126. ethanol reversible transport (ETOHt)
   ethanol [extracellular space] <-> ethanol [cytosol]

127. fatty acid electroneutral transport (FATP1t)
   sodium [cytosol] + hexadecanoate (n-c16:0) [cytosol] <-> sodium [extracellular space] + hexadecanoate (n-c16:0) [extracellular space]
   Genes: Slc27a3 or Slc27a4 or Slc27a1 or Slc27a2 or Slc27a5 or Slc27a6

128. fatty acid electroneutral transport (FATP2t)
   sodium [cytosol] + octadecenoate (n-c18:1) [cytosol] <-> sodium [extracellular space] + octadecenoate (n-c18:1) [extracellular space]
   Genes: Slc27a3 or Slc27a4 or Slc27a1 or Slc27a2 or Slc27a5 or Slc27a6

129. fatty acid electroneutral transport (FATP3t)
   sodium [cytosol] + octadecanoate (n-c18:0) [cytosol] <-> sodium [extracellular space] + octadecanoate (n-c18:0) [extracellular space]
   Genes: Slc27a3 or Slc27a4 or Slc27a1 or Slc27a2 or Slc27a5 or Slc27a6

130. fatty acid electroneutral transport (FATP6t)
   sodium [cytosol] + adrenic acid [cytosol] <-> sodium [extracellular space] + adrenic acid [extracellular space]
   Genes: Slc27a3 or Slc27a4 or Slc27a1 or Slc27a2 or Slc27a5 or Slc27a6

131. fatty acid electroneutral transport (FATP7t)
   sodium [cytosol] + cervonic acid, c22:6 n-3 [cytosol] <-> sodium [extracellular space] + cervonic acid, c22:6 n-3 [extracellular space]
   Genes: Slc27a3 or Slc27a4 or Slc27a1 or Slc27a2 or Slc27a5 or Slc27a6

132. fatty acid electroneutral transport (FATP8t)
   sodium [cytosol] + lignoceric acid [cytosol] <-> sodium [extracellular space] + lignoceric acid [extracellular space]
   Genes: Slc27a3 or Slc27a4 or Slc27a1 or Slc27a2 or Slc27a5 or Slc27a6

133. Lignocerate Transport by FATP (LGNCFATPtc)
   atp c10h12n5o13p3 [cytosol] + CoA [cytosol] + lignoceric acid [extracellular space] -> amp c10h12n5o7p [cytosol] + diphosphate [cytosol] + Lignoceroyl coenzyme A [cytosol]
   Genes: Slc27a1 or Slc27a2

134. FMNALKPle
   h2o + fmn c17h19n4o9p -> phosphate + riboflavin c17h20n4o6  (extracellular space)
   Genes: Acp1 or LOC100751774

135. riboflavin transport (ATP dependent) (RIBFLVt3)
   atp c10h12n5o13p3 [cytosol] + h2o [cytosol] + riboflavin c17h20n4o6 [extracellular space] -> H+ [cytosol] + phosphate [cytosol] + adp c10h12n5o10p2 [cytosol] + riboflavin c17h20n4o6 [cytosol]
   Genes: Slc52a3

136. riboflavin transport inout via proton symport (RIBFLVt6)
   H+ [extracellular space] + riboflavin c17h20n4o6 [extracellular space] -> H+ [cytosol] + riboflavin c17h20n4o6 [cytosol]
   Genes: Slc52a2 or Slc52a3

137. blood group intracellular transport (FUCFUCFUCGALACGLC13GALACGLCGAL14ACGLCGALGLUSIDEte)
   (gal)4 (glc)1 (glcnac)3 (lfuc)3 (cer)1 (13 - 14) [extracellular space] <-> (gal)4 (glc)1 (glcnac)3 (lfuc)3 (cer)1 (13 - 14) [cytosol]

138. galacglcgalgbside hs transport (GALACGLCGALGBSIDEte)
   gal-glcnac-gal globoside [cytosol] <-> gal-glcnac-gal globoside [extracellular space]

139. Transport of Galactitol (GALTt)
   galactitol [cytosol] <-> galactitol [extracellular space]

140. glucosamine transport (uniport) (GAMt1r)
   d-glucosamine [extracellular space] <-> d-glucosamine [cytosol]
   Genes: Slc2a1 or Slc2a2 or Slc2a4

141. glucose transport in via proton symport, cytosolic (GLCt2r)
   H+ [extracellular space] + d-glucose [extracellular space] <-> H+ [cytosol] + d-glucose [cytosol]
   Genes: LOC100750542

142. Betaine transport (sodium symport) (1:1) (GLYBt4_2_r)
   sodium [extracellular space] + glycine betaine [extracellular space] <-> glycine betaine [cytosol] + sodium [cytosol]
   Genes: LOC100755796

143. L-glycerate export (GLYC_St)
   (s)-glycerate [cytosol] -> (s)-glycerate [extracellular space]

144. guanosine facilated transport in cytosol (GSNt)
   guanosine [extracellular space] <-> guanosine [cytosol]
   Genes: Slc29a2 or LOC100754792

145. Guanine transport (GUAt)
   guanine [extracellular space] <-> guanine [cytosol]
   Genes: Slc29a2 or LOC100754792

146. xenobiotic transport (HCOUMARINte)
   umbelliferone; 7-hydroxy-2h-1-benzopyran-2-one [extracellular space] <-> umbelliferone; 7-hydroxy-2h-1-benzopyran-2-one [cytosol]

147. HMR 0261 (HMR_0261)
   atp c10h12n5o13p3 [cytosol] + h2o [cytosol] + vaccenic acid [cytosol] -> H+ [cytosol] + phosphate [cytosol] + adp c10h12n5o10p2 [cytosol] + vaccenic acid [extracellular space]
   Genes: Abca1

148. HMR 0317 (HMR_0317)
   atp c10h12n5o13p3 [cytosol] + h2o [cytosol] + behenate, docosanoate [cytosol] -> H+ [cytosol] + phosphate [cytosol] + adp c10h12n5o10p2 [cytosol] + behenate, docosanoate [extracellular space]
   Genes: Abca1

149. HMR 0415 (HMR_0415)
   atp c10h12n5o13p3 [cytosol] + h2o [cytosol] + adrenic acid [cytosol] -> H+ [cytosol] + phosphate [cytosol] + adp c10h12n5o10p2 [cytosol] + adrenic acid [extracellular space]
   Genes: Abca1

150. HMR 0770 (HMR_0770)
   d-glucosyl-n-acylsphingosine [cytosol] <-> d-glucosyl-n-acylsphingosine [extracellular space]
   Genes: Gltp

151. HMR 6989 (HMR_6989)
   sodium [extracellular space] + iodide [extracellular space] -> iodide [cytosol] + sodium [cytosol]
   Genes: Slc5a5